# Biosynthesis of nucleotide sugars - Pseudoxanthomonas sp. SE1
KEGG pathway psse01250
Organism: Pseudoxanthomonas sp. SE1 (Prokaryotes > Bacteria > other Gammaproteobacteria > Pseudoxanthomonas)
Genes are placed on KEGG's reference pathway by orthology. The organism may not use every step.
Only part of this genome's gene assignments is listed here.
Class: Pathway map

UDP-MurNAc biosynthesis, Fru-6P => UDP-MurNAc (module M00995, complete in this genome)
Step 1: D-Fructose 6-phosphate => D-Glucosamine 6-phosphate. L-Glutamine + D-Fructose 6-phosphate <=> L-Glutamate + D-Glucosamine 6-phosphate (R00768, EC 2.6.1.16). Catalysed by glutamine---fructose-6-phosphate transaminase (isomerizing): OY559_01200, glmS (OY559_18085).
Step 2: D-Glucosamine 6-phosphate => alpha-D-Glucosamine 1-phosphate. alpha-D-Glucosamine 1-phosphate <=> D-Glucosamine 6-phosphate (R02060, EC 5.4.2.10). Catalysed by phosphoglucosamine mutase: glmM (OY559_12705).
Step 3: alpha-D-Glucosamine 1-phosphate => N-Acetyl-alpha-D-glucosamine 1-phosphate. Acetyl-CoA + alpha-D-Glucosamine 1-phosphate <=> CoA + N-Acetyl-alpha-D-glucosamine 1-phosphate (R05332, EC 2.3.1.157). Catalysed by bifunctional UDP-N-acetylglucosamine pyrophosphorylase / glucosamine-1-phosphate N-acetyltransferase: glmU (OY559_18125).
Step 4: N-Acetyl-alpha-D-glucosamine 1-phosphate => UDP-N-acetyl-alpha-D-glucosamine. UTP + N-Acetyl-alpha-D-glucosamine 1-phosphate <=> Diphosphate + UDP-N-acetyl-alpha-D-glucosamine (R00416, EC 2.7.7.23). Catalysed by bifunctional UDP-N-acetylglucosamine pyrophosphorylase / glucosamine-1-phosphate N-acetyltransferase: glmU.
Step 5: UDP-N-acetyl-alpha-D-glucosamine => UDP-N-acetyl-3-(1-carboxyvinyl)-D-glucosamine. Phosphoenolpyruvate + UDP-N-acetyl-alpha-D-glucosamine <=> UDP-N-acetyl-3-(1-carboxyvinyl)-D-glucosamine + Orthophosphate (R00660, EC 2.5.1.7). Catalysed by UDP-N-acetylglucosamine 1-carboxyvinyltransferase: murA (OY559_04465).
Step 6: UDP-N-acetyl-3-(1-carboxyvinyl)-D-glucosamine => UDP-N-acetylmuramate. UDP-N-acetylmuramate + NAD+ <=> UDP-N-acetyl-3-(1-carboxyvinyl)-D-glucosamine + NADH + H+ (R03191, EC 1.3.1.98). Catalysed by UDP-N-acetylmuramate dehydrogenase: murB (OY559_07745). Alternatively: UDP-N-acetylmuramate + NADP+ <=> UDP-N-acetyl-3-(1-carboxyvinyl)-D-glucosamine + NADPH + H+ (R03192, EC 1.3.1.98). Catalysed by UDP-N-acetylmuramate dehydrogenase: murB.

CMP-KDO biosynthesis, ribulose-5P => CMP-KDO (module M00063, complete in this genome)
Step 1: D-Ribulose 5-phosphate => D-Arabinose 5-phosphate. D-Arabinose 5-phosphate <=> D-Ribulose 5-phosphate (R01530, EC 5.3.1.13). Catalysed by arabinose-5-phosphate isomerase: OY559_04450.
Step 2: D-Arabinose 5-phosphate => 3-Deoxy-D-manno-octulosonate 8-phosphate. 3-Deoxy-D-manno-octulosonate 8-phosphate + Orthophosphate <=> Phosphoenolpyruvate + D-Arabinose 5-phosphate + H2O (R03254, EC 2.5.1.55). Catalysed by 2-dehydro-3-deoxyphosphooctonate aldolase (KDO 8-P synthase): kdsA (OY559_13775).
Step 3: 3-Deoxy-D-manno-octulosonate 8-phosphate => 3-Deoxy-D-manno-octulosonate. 3-Deoxy-D-manno-octulosonate 8-phosphate + H2O <=> 3-Deoxy-D-manno-octulosonate + Orthophosphate (R03350, EC 3.1.3.45). Catalysed by 3-deoxy-D-manno-octulosonate 8-phosphate phosphatase (KDO 8-P phosphatase): OY559_04445.
Step 4: 3-Deoxy-D-manno-octulosonate => CMP-3-deoxy-D-manno-octulosonate. CTP + 3-Deoxy-D-manno-octulosonate <=> Diphosphate + CMP-3-deoxy-D-manno-octulosonate (R03351, EC 2.7.7.38). Catalysed by 3-deoxy-manno-octulosonate cytidylyltransferase (CMP-KDO synthetase): kdsB (OY559_11960).

dTDP-L-Rha biosynthesis, Glc-1P => dTDP-L-Rha (module M00793, complete in this genome)
Step 1: D-Glucose 1-phosphate => dTDP-glucose. dTTP + D-Glucose 1-phosphate <=> Diphosphate + dTDP-glucose (R02328, EC 2.7.7.24). Catalysed by glucose-1-phosphate thymidylyltransferase: rfbA (OY559_04780).
Step 2: dTDP-glucose => dTDP-4-oxo-6-deoxy-D-glucose. dTDP-glucose <=> dTDP-4-oxo-6-deoxy-D-glucose + H2O (R06513, EC 4.2.1.46). Catalysed by dTDP-glucose 4,6-dehydratase: rfbB (OY559_04775).
Step 3: dTDP-4-oxo-6-deoxy-D-glucose <=> dTDP-4-dehydro-beta-L-rhamnose (R06514, EC 5.1.3.13). Catalysed by dTDP-4-dehydrorhamnose 3,5-epimerase: rfbC (OY559_04785).
Step 4: dTDP-4-dehydro-beta-L-rhamnose => dTDP-L-rhamnose. dTDP-L-rhamnose + NADP+ <=> dTDP-4-dehydro-beta-L-rhamnose + NADPH + H+ (R02777, EC 1.1.1.133). Catalysed by dTDP-4-dehydrorhamnose reductase: rfbD (OY559_04790).

UDP-MurNAc biosynthesis, anhMurNAc => UDP-MurNAc (module M00996, complete in this genome)
Step 1: 1,6-Anhydro-N-acetyl-beta-muramate => N-Acetylmuramic acid 6-phosphate. ATP + 1,6-Anhydro-N-acetyl-beta-muramate + H2O <=> ADP + N-Acetylmuramic acid 6-phosphate (R12755, EC 2.7.1.170). Catalysed by anhydro-N-acetylmuramic acid kinase: OY559_01955.
Step 2: N-Acetylmuramic acid 6-phosphate => N-Acetylmuramate. N-Acetylmuramic acid 6-phosphate + H2O <=> N-Acetylmuramate + Orthophosphate (R11785, EC 3.1.3.105). Catalysed by N-acetyl-D-muramate 6-phosphate phosphatase: OY559_08010.
Step 3: N-Acetylmuramate => N-Acetylmuramic acid alpha-1-phosphate. N-Acetylmuramate + ATP <=> N-Acetylmuramic acid alpha-1-phosphate + ADP (R11024, EC 2.7.1.221). Catalysed by N-acetylmuramate 1-kinase: OY559_04525.
Step 4: N-Acetylmuramic acid alpha-1-phosphate => UDP-N-acetylmuramate. N-Acetylmuramic acid alpha-1-phosphate + UTP <=> UDP-N-acetylmuramate + Diphosphate (R11025, EC 2.7.7.99). Catalysed by N-acetyl-alpha-D-muramate 1-phosphate uridylyltransferase: OY559_04520.

UDP-Glc biosynthesis, Glc => UDP-Glc (module M00549, complete in this genome)
Step 1: alpha-D-Glucose => alpha-D-Glucose 6-phosphate. ATP + alpha-D-Glucose <=> ADP + alpha-D-Glucose 6-phosphate (R01786, EC 2.7.1.2). Catalysed by glucokinase: OY559_01185, OY559_10540, glk (OY559_11745), OY559_17560.
Step 2: alpha-D-Glucose 6-phosphate => D-Glucose 1-phosphate. D-Glucose 1-phosphate <=> alpha-D-Glucose 6-phosphate (R00959, EC 5.4.2.2). Catalysed by phosphomannomutase / phosphoglucomutase: OY559_01925.
Step 3: D-Glucose 1-phosphate => UDP-glucose. UTP + D-Glucose 1-phosphate <=> Diphosphate + UDP-glucose (R00289, EC 2.7.7.9). Catalysed by UTP--glucose-1-phosphate uridylyltransferase: galU (OY559_10840).

GDP-Man biosynthesis, Fru-6P => GDP-Man (module M01000, complete in this genome)
Step 1: D-Fructose 6-phosphate <=> D-Mannose 6-phosphate. D-Mannose 6-phosphate <=> D-Fructose 6-phosphate (R00772, EC 5.3.1.8). Catalysed by mannose-1-phosphate guanylyltransferase / mannose-6-phosphate isomerase: OY559_04530.
Step 2: D-Mannose 6-phosphate <=> D-Mannose 1-phosphate (R01818, EC 5.4.2.8). Catalysed by phosphomannomutase / phosphoglucomutase: OY559_01925.
Step 3: D-Mannose 1-phosphate => GDP-mannose. GTP + D-Mannose 1-phosphate <=> Diphosphate + GDP-mannose (R00885, EC 2.7.7.13). Catalysed by mannose-1-phosphate guanylyltransferase / mannose-6-phosphate isomerase: OY559_04530.

UDP-GlcA/GalA biosynthesis, UDP-Glc => UDP-GlcA => UDP-GalA (module M00999, complete in this genome)
Step 1: UDP-glucose => UDP-glucuronate. UDP-glucose + H2O + 2 NAD+ <=> UDP-glucuronate + 2 NADH + 2 H+ (R00286, EC 1.1.1.22). Catalysed by UDPglucose 6-dehydrogenase: OY559_08970.
Step 2: UDP-glucuronate <=> UDP-D-galacturonate (R01385, EC 5.1.3.6). Catalysed by UDP-glucuronate 4-epimerase: OY559_13090.

UDP-GalNAcA biosynthesis, UDP-GlcNAc => UDP-GalNAcA (module M01036, partly present)
Step 1: UDP-N-acetyl-alpha-D-glucosamine => UDP-N-acetyl-2-amino-2-deoxy-D-glucuronate. UDP-N-acetyl-alpha-D-glucosamine + 2 NAD+ + H2O <=> UDP-N-acetyl-2-amino-2-deoxy-D-glucuronate + 2 NADH + 2 H+ (R00421, EC 1.1.1.136). Catalysed by UDP-N-acetyl-D-glucosamine/UDP-N-acetyl-D-galactosamine dehydrogenase: OY559_13085.
Step 2: UDP-N-acetyl-2-amino-2-deoxy-D-glucuronate <=> UDP-N-acetyl-D-galactosaminuronic acid. Reaction R08706.
Step 3: From the substrate of step 1: UDP-N-acetyl-alpha-D-glucosamine <=> UDP-N-acetyl-D-galactosamine. Reaction R00418.
Step 4: UDP-N-acetyl-D-galactosamine => UDP-N-acetyl-D-galactosaminuronic acid. UDP-N-acetyl-D-galactosamine + 2 NAD+ + H2O <=> UDP-N-acetyl-D-galactosaminuronic acid + 2 NADH + 2 H+ (R06894, EC 1.1.1.-). Catalysed by UDP-N-acetyl-D-glucosamine/UDP-N-acetyl-D-galactosamine dehydrogenase: OY559_13085.

Further reactions
UDP-glucuronate => UDP-D-xylose. UDP-glucuronate <=> UDP-D-xylose + CO2 (R01384, EC 4.1.1.35). Catalysed by UDP-glucuronate decarboxylase: OY559_02190.
UDP-glucose <=> UDP-alpha-D-galactose (R00291, EC 5.1.3.2). Catalysed by UDP-glucose 4-epimerase: galE (OY559_13080).
alpha-D-Glucose 6-phosphate <=> D-Fructose 6-phosphate (R13199, EC 5.3.1.9). Catalysed by glucose-6-phosphate isomerase: pgi (OY559_12920).
N-Acetyl-D-glucosamine => N-Acetyl-alpha-D-glucosamine 1-phosphate. N-Acetyl-D-glucosamine + ATP <=> N-Acetyl-alpha-D-glucosamine 1-phosphate + ADP (R08968, EC 2.7.1.162, 2.7.1.-). Catalysed by N-acetylmuramate 1-kinase: OY559_04525.
D-Fructose => D-Fructose 6-phosphate. ATP + D-Fructose <=> ADP + D-Fructose 6-phosphate (R00760, EC 2.7.1.4). Catalysed by fructokinase: OY559_17505.

Modules complete in this genome
CMP-KDO biosynthesis, ribulose-5P => CMP-KDO (M00063)
UDP-Glc biosynthesis, Glc => UDP-Glc (M00549)
dTDP-L-Rha biosynthesis, Glc-1P => dTDP-L-Rha (M00793)
UDP-GlcNAc biosynthesis, prokaryotes, Fru-6P => UDP-GlcNAc (M00909)
UDP-MurNAc biosynthesis, Fru-6P => UDP-MurNAc (M00995)
UDP-GlcA/GalA biosynthesis, UDP-Glc => UDP-GlcA => UDP-GalA (M00999)
UDP-MurNAc biosynthesis, anhMurNAc => UDP-MurNAc (M00996)
GDP-Man biosynthesis, Fru-6P => GDP-Man (M01000)
